One subsystem of filtered-Reactions.tbl (DriesClose/Validation-PaRMMoSaHN), a genome-scale metabolic model of an organism or community that the file does not name: 8 reactions and 22 genes.

- H2O + ATP => Phosphate + H+ + ADP in the cytosol. ATP phosphohydrolase (protein-secreting) (EC 7.1.2.2, 3.6.3.14), encoded by (KDHFCO_10065 and KDHFCO_10075) or KDHFCO_01420 or KDHFCO_01425 or KDHFCO_01725 or KDHFCO_01730 or KDHFCO_06260 or KDHFCO_06265 or KDHFCO_06510 or KDHFCO_08035 or KDHFCO_08250 or KDHFCO_08415 or KDHFCO_09605 or KDHFCO_09630 or KDHFCO_09810 or KDHFCO_09815 or KDHFCO_10050 or KDHFCO_10265. KEGG R00086; MetaNetX MNXR96131.
- H2O + UDP-N-acetylglucosamine => UDP + N-Acetyl-D-mannosamine in the cytosol. UDP-N-acetyl-D-glucosamine 2-epimerase (EC 5.1.3.14), encoded by KDHFCO_06320 or KDHFCO_06325 or KDHFCO_06330. KEGG R00414; MetaNetX MNXR105025.
- UDP-N-acetylglucosamine <=> UDP-N-acetyl-D-mannosamine in the cytosol. UDP-N-acetyl-D-glucosamine 2-epimerase (EC 5.1.3.14), encoded by KDHFCO_06320 or KDHFCO_06325 or KDHFCO_06330. MetaNetX MNXR105024.
- H2O + UDP-N-acetyl-D-mannosamine => UDP + N-Acetyl-D-mannosamine in the cytosol. N-acetyl-D-mannosamine N-acetylmannosaminohydrolase (EC 5.1.3.14), encoded by KDHFCO_06320 or KDHFCO_06325 or KDHFCO_06330. MetaNetX MNXR107680.
- Prenol-45n teichoic acid + Peptidoglycan polymer (n-1 subunits) <=> H+ + Undecaprenylphosphate + glycerol teichoic acid (n=45), linked, unsubstituted in the cytosol. Teichoic acid (unsubstituted) export (EC 7.5.2.4, 3.6.3.40), encoded by KDHFCO_08415.
- UDP-N-acetylglucosamine + Undecaprenylphosphate <=> UMP + Undecaprenyl diphospho N-acetyl-glucosamine in the cytosol. UDP-N-acetyl-D-glucosamine:undecaprenyl-phosphate N-acetyl-D-glucosamine phosphotransferase (EC 2.7.8.33), encoded by KDHFCO_10255.
- Peptidoglycan polymer (n-1 subunits) + Prenol-45n teichoic acid-glucose substituted <=> H+ + Undecaprenylphosphate + glycerol teichoic acid (n=45), linked, glucose substituted in the cytosol. Teichoic acid (glucose substituted) export (EC 7.5.2.4, 3.6.3.40), encoded by KDHFCO_08415.
- Peptidoglycan polymer (n-1 subunits) + Prenol-45n teichoic acid-alanine substituted <=> H+ + Undecaprenylphosphate + glycerol teichoic acid (n=45), linked, D-ala substituted in the cytosol. Teichoic acid (D-alanine substituted) export (EC 7.5.2.4, 3.6.3.40), encoded by KDHFCO_08415.

Genes: KDHFCO_10065, KDHFCO_10075, KDHFCO_01420, KDHFCO_01425, KDHFCO_01725, KDHFCO_01730, KDHFCO_06260, KDHFCO_06265, KDHFCO_06510, KDHFCO_08035, KDHFCO_08250, KDHFCO_08415, KDHFCO_09605, KDHFCO_09630, KDHFCO_09810, KDHFCO_09815, KDHFCO_10050, KDHFCO_10265, KDHFCO_06320, KDHFCO_06325, KDHFCO_06330, KDHFCO_10255

Subsystem: poly(3-O-beta-D-glucopyranosyl-N-acetylgalactosamine 1-phosphate) wall teichoic acid biosynthesis